One subsystem of Skeletal Muscle ['T1(81446)'] (ACabbia/tissueModels-distance), a genome-scale metabolic model of an organism or community that the file does not name: 4 reactions and 2 genes.
The model file names no subsystems; reactions are grouped by the subsystem or pathway that their identifiers have in BiGG, VMH, KEGG or MetaCyc, so a group may be only a fragment of its pathway.

- L-glutamic 5-semialdehyde + H2O + NAD(1-) ⇌ L-glutamate(1-) + 2 H+ + NADH(2-) in the mitochondrion. L-Glutamate 5-semialdehyde:NAD+ oxidoreductase Arginine and proline metabolism EC:1.5.1.12 (EC 1.2.1.88), encoded by HGNC:406.
- L-glutamine + pyruvate → 2-oxoglutaramate + L-alanine in the cytoplasm. L-Glutamine:pyruvate aminotransferase Glutamate metabolism EC:2.6.1.15, no gene assigned.
- L-glutamine + pyruvate → 2-oxoglutaramate + L-alanine in the mitochondrion. L-Glutamine:pyruvate aminotransferase Glutamate metabolism EC:2.6.1.15, no gene assigned.
- 2-oxoglutaramate + H2O → 2-oxoglutarate(2-) + ammonium in the mitochondrion. 2-Oxoglutaramate amidohydrolase Glutamate metabolism EC:3.5.1.3 (EC 3.5.1.111), encoded by HGNC:29878.

Genes: HGNC:406, HGNC:29878

Subsystem: UREA CYCLE